AGORA2 Lactococcus garvieae I113: genome-scale metabolic model of Lactococcus garvieae I113 (version 2.01)
AGORA2 reconstructs the metabolism of human-associated microbes: drafts from KBase/ModelSEED refined with the DEMETER pipeline (Heinken et al. 2023, PMID 36658342).

The model has 1307 reactions, 1316 metabolites and 904 genes. Metabolites by compartment: cytoplasm 1175, extracellular 141.
Reactions are grouped by the subsystem they have in other AGORA2 strains.

Subsystems (reactions, genes):
- Glycerophospholipid metabolism: 164, 50
- Exchange/demand reaction: 153, 123
- Transport, extracellular: 139, 127
- Fatty acid synthesis: 91, 5
- Nucleotide interconversion: 62, 47
- Cell wall biosynthesis: 51, 40
- Glycolysis/gluconeogenesis: 32, 59
- Folate metabolism: 26, 24
- Xenobiotics metabolism: 24, 24
- Pentose phosphate pathway: 22, 35
- Pyrimidine synthesis: 22, 18
- Starch and sucrose metabolism: 20, 21
- Pyruvate metabolism: 18, 31
- Peptide metabolism: 18, 3
- Arginine and proline metabolism: 17, 22
- Ubiquinone and other terpenoid-quinone biosynthesis: 17, 11
- Aminosugar metabolism: 16, 25
- Fructose and mannose metabolism: 16, 29
- Methionine and cysteine metabolism: 16, 20
- Purine catabolism: 15, 18
- Pentose and glucuronate interconversions: 15, 21
- Flavonoid, isoflavonoid, and polyphenol metabolism: 15, 12
- Respiration: 14, 21
- Phenylalanine metabolism: 12, 13
- NAD metabolism: 12, 17
- Purine synthesis: 11, 13
- Miscellaneous: 11, 13
- Vitamin B2 metabolism: 11, 14
- Valine, leucine, and isoleucine metabolism: 10, 8
- Thiamine metabolism: 10, 16
- CoA synthesis: 9, 10
- Pyrimidine catabolism: 9, 15
- Fatty acid oxidation: 9, 7
- Galactose metabolism: 9, 15
- Alanine and aspartate metabolism: 8, 11
- Glutathione metabolism: 8, 10
- Glycine, serine, alanine, and threonine metabolism: 8, 11
- Terpenoid backbone biosynthesis: 8, 10
- Tyrosine metabolism: 7, 11
- Squalene and cholesterol synthesis: 7, 12
- Vitamin B6 metabolism: 7, 6
- Glyoxylate and dicarboxylate metabolism: 6, 6
- Propanoate metabolism: 6, 12
- Vitamin B12 metabolism: 6, 0
- Sulfur metabolism: 6, 12
- Lysine metabolism: 5, 6
- Sphingolipid metabolism: 5, 5
- N-glycan degradation: 5, 6
- Nucleotide sugar metabolism: 5, 13
- Cholesterol metabolism: 5, 6
- O-glycan degradation: 5, 5
- Inositol phosphate metabolism: 5, 5
- Benzoate degradation: 4, 4
- Plant polysaccharide degradation: 4, 10
- Nucleotide salvage pathway: 4, 6
- Drug metabolism: 4, 3
- Citric acid cycle: 4, 5
- Glutamate metabolism: 4, 4
- Vitamin A metabolism: 4, 6
- Tryptophan metabolism: 3, 3
- Aminobenzoate degradation: 3, 2
- Biotin metabolism: 3, 6
- Bile acid metabolism: 3, 2
- Tetrahydrobiopterin metabolism: 3, 3
- Others: 3, 5
- Selenoamino acid metabolism: 3, 3
- Zeatin biosynthesis: 2, 2
- Cyanoamino acid metabolism: 2, 3
- Butanoate metabolism: 2, 7
- Atrazine degradation: 2, 2
- C5-branched dibasic acid metabolism: 2, 3
- Beta-alanine metabolism: 2, 7
- Heme synthesis: 2, 2
- Vitamin C metabolism: 2, 1
- Methane metabolism: 2, 1
- Histidine metabolism: 2, 2
- Urea cycle: 2, 1
- Ascorbate and aldarate metabolism: 2, 3
- Bile acid synthesis: 2, 4
- Lipopolysaccharide biosynthesis: 2, 4
- Histone phosphorylation: 2, 5
- Unassigned: 2, 6
- ROS detoxification: 2, 2
- Steroid metabolism: 1, 1
- Caffeine metabolism: 1, 1
- Toluene degradation: 1, 1
- Nicotine degradation: 1, 1
- tRNA Charging: 1, 1
- Xylene degradation: 1, 1
- Glycosphingolipid metabolism: 1, 1
- Arachidonic acid metabolism: 1, 1
- Biosynthesis of siderophore group nonribosomal peptides: 1, 1
- Primary amine metabolism: 1, 2
- Chloroalkane and chloroalkene degradation: 1, 1
- Oxidative phosphorylation: 1, 2
- Lipoate metabolism: 1, 1
- Isoquinoline alkaloid biosynthesis: 1, 1
- CoA catabolism: 1, 1
- Reactions with no subsystem: 1, 0